De Novo Triacylglycerol Biosynthesis TG(20:0/18:2(9Z,12Z)/18:4(6Z,9Z,12Z,15Z)) (PW170810)

Organism: Rattus norvegicus
Category: Metabolic
Propagated by homology from PW020096

Reactions among these elements
1. Dihydroxyacetone phosphate + NADH => Glycerol 3-phosphate + NAD; enzyme: Glycerol-3-phosphate dehydrogenase [NAD(+)], cytoplasmic
2. Eicosanoyl-CoA + Glycerol 3-phosphate => Coenzyme A + LysoPA(20:0/0:0); enzyme: Glycerol-3-phosphate acyltransferase (Gpat2)
3. LysoPA(20:0/0:0) + Linoleoyl-CoA => Coenzyme A + PA(20:0/18:2(9Z,12Z)); enzyme: 1-Acyl-sn-glycerol-3-phosphate acyltransferase
4. PA(20:0/18:2(9Z,12Z)) + Water => DG(20:0/18:2(9Z,12Z)/0:0) + Phosphate; enzyme: Phosphatidate phosphatase
5. DG(20:0/18:2(9Z,12Z)/0:0) + Stearidonoyl-CoA => TG(20:0/18:2(9Z,12Z)/18:4(6Z,9Z,12Z,15Z)) + Coenzyme A; enzyme: Diacylglycerol O-acyltransferase

Proteins
Glycerol-3-phosphate dehydrogenase [NAD(+)], cytoplasmic (Gpd1, Q5I0F4)

Metabolites
Coenzyme A; DG(20:0/18:2(9Z,12Z)/0:0); Dihydroxyacetone phosphate; Eicosanoyl-CoA; Glycerol 3-phosphate; Hydrogen Ion; Linoleoyl-CoA; LysoPA(20:0/0:0); NAD; NADH; PA(20:0/18:2(9Z,12Z)); Phosphate; Stearidonoyl-CoA; TG(20:0/18:2(9Z,12Z)/18:4(6Z,9Z,12Z,15Z)); Water

Description
A triglyceride (TG, triacylglycerol, TAG, or triacylglyceride) is an ester derived from glycerol and three fatty acids. Triglycerides are the main constituents of body fat in humans and other animals, as well as vegetable fat. They are also present in the blood to enable the bidirectional transference of adipose fat and blood glucose from the liver, and are a major component of human skin oils. (Wikipedia) De novo biosynthesis of triglycerides is also known as the phosphatidic acid pathway, and it is mainly associated with the liver and adipose tissue. All membrane-localized enzymes are coloured dark green in the image. First, dihydroxyacetone phosphate (or glycerone phosphate) from glycolysis is used by the cytosolic enzyme glycerol-3-phosphate dehydrogenase [NAD(+)] to synthesize sn-glycerol 3-phosphate. Second, the mitochondrial outer membrane enzyme glycerol-3-phosphate acyltransferase esterifies an acyl-group to the sn-1 position of sn-glycerol 3-phosphate to form 1-acyl-sn-glycerol 3-phosphate (lysophosphatidic acid or LPA). The next three steps are localized to the endoplasmic reticulum membrane. The enzyme 1-acyl-sn-glycerol-3-phosphate acyltransferase converts LPA into phosphatidic acid (1,2-diacyl-sn-glycerol 3-phosphate) by esterifying an acyl-group to the sn-2 position of the glycerol backbone. Next, magnesium-dependent phosphatidate phosphatase catalyzes the conversion of phosphatidic acid into diacylglycerol. Last, the enzyme diacylglycerol O-acyltransferase synthesizes triacylglycerol from diacylglycerol and a fatty acyl-CoA.